bg11-EX_photon_e:706.676-1_a_sunrise_30Context_Model (extrevaro/e-merlin): Porphyrin and chlorophyll metabolism
Organism: an organism or community that the file does not name
20 reactions and 19 genes.
The model file names no subsystems; reactions are grouped by the subsystem or pathway that their identifiers have in BiGG, VMH, KEGG or MetaCyc, so a group may be only a fragment of its pathway.

1. Cob(I)yrinic acid a,c-diamide adenosyltransferase, EC 2.5.1.17
   ATP C10H12N5O13P3 + H+ + Cob(I)yrinate a,c diamide => Adenosyl cobyrinate diamide + Inorganic triphosphate  (cytosol)
   Genes: SGL_RS08905

2. Precorrin-6A reductase, EC 1.3.1.54
   H+ + NADPH + Precorrin 6A => NADP+ + Precorrin 6B  (cytosol)
   Genes: SGL_RS02595

3. Precorrin-6Y C5,15-methyltransferase (decarboxylating), EC 2.1.1.132
   2 S-Adenosyl-L-methionine + Precorrin 6B => 2 H+ + CO2 + 2 S-Adenosyl-L-homocysteine + Precorrin 8  (cytosol)
   Genes: SGL_RS07105 or SGL_RS15745

4. Mg-protoporphyrin IX magnesium-lyase, EC 6.6.1.1
   H2O + ATP C10H12N5O13P3 + Magnesium + Protoporphyrin <=> ADP C10H12N5O10P2 + 3 H+ + Phosphate + Magnesium protoporphyrin  (cytosol)
   Genes: SGL_RS02940 and SGL_RS04275 and SGL_RS04915

5. S-adenosyl-L-methionine magnesium-protoporphyrin-IX O-methyltransferase, EC 2.1.1.11
   S-Adenosyl-L-methionine + Magnesium protoporphyrin => S-Adenosyl-L-homocysteine + Magnesium protoporphyrin monomethyl ester  (cytosol)
   Genes: SGL_RS16610

6. magnesium-protoporphyrin-IX 13-monomethyl ester,NADPH oxygen oxidoreductase (hydroxylating), EC 1.14.13.81
   H+ + NADPH + O2 + Magnesium protoporphyrin monomethyl ester => H2O + NADP+ + 13(1)-Hydroxy-magnesium-protoporphyrin IX 13-monomethyl ester  (cytosol)
   Genes: SGL_RS01895 or SGL_RS10390

7. Magnesium-protoporphyrin-IX 13-monomethyl ester,NADPH oxygen oxidoreductase (hydroxylating), EC 1.14.13.81
   H+ + NADPH + O2 + 13(1)-Hydroxy-magnesium-protoporphyrin IX 13-monomethyl ester => 2 H2O + NADP+ + 13(1)-Oxo-magnesium-protoporphyrin IX 13-monomethyl ester  (cytosol)
   Genes: SGL_RS01895 or SGL_RS10390

8. Magnesium-protoporphyrin-IX 13-monomethyl ester NADPH oxygen oxidoreductase (hydroxylating), EC 1.14.13.81
   H+ + NADPH + O2 + 13(1)-Oxo-magnesium-protoporphyrin IX 13-monomethyl ester => 2 H2O + NADP+ + Divinylprotochlorophyllide  (cytosol)
   Genes: SGL_RS01895 or SGL_RS10390

9. Divinyl protochlorophyllide a 8-vinyl-reductase, EC 1.3.1.75
   H+ + NADPH + Divinylprotochlorophyllide => NADP+ + Protochlorophyllide  (cytosol)
   Genes: SGL_RS12255

10. Protochlorophyllide oxidoreductase, EC 1.3.1.33
   H+ + NADPH + Protochlorophyllide => NADP+ + Chlorophyllide a  (cytosol)
   Genes: SGL_RS15440

11. Chlorophyll a synthase, EC 2.5.1.62
   H+ + Chlorophyllide a + Phytyl diphosphate => Diphosphate + Chlorophyll a  (cytosol)
   Genes: SGL_RS13885

12. magnesium-protoporphyrin-IX 13-monomethyl ester,NADPH
   NADP+ + 13(1)-Oxo-magnesium-protoporphyrin IX 13-monomethyl ester => H+ + NADPH + Divinylprotochlorophyllide  (cytosol)
   Genes: SGL_RS14820

13. Magnesium-protoporphyrin-IX 13-monomethyl ester,NADPH
   NADP+ + 13(1)-Hydroxy-magnesium-protoporphyrin IX 13-monomethyl ester => H+ + NADPH + 13(1)-Oxo-magnesium-protoporphyrin IX 13-monomethyl ester  (cytosol)
   Genes: SGL_RS14820

14. magnesium-protoporphyrin-IX 13-monomethyl ester,NADPH h2o oxidoreductase (hydroxylating)
   H2O + NADP+ + Magnesium protoporphyrin monomethyl ester => H+ + NADPH + 13(1)-Hydroxy-magnesium-protoporphyrin IX 13-monomethyl ester  (cytosol)
   Genes: SGL_RS14820

15. Precorrin-2 C20-methyltransferase, EC 2.1.1.130
   S-Adenosyl-L-methionine + Dihydrosirohydrochlorin => H+ + S-Adenosyl-L-homocysteine + Precorrin 3 A  (cytosol)
   Genes: SGL_RS07635

16. Precorrin 3A + Oxygen <=> Precorrin 3B
   H+ + 0.5 O2 + Precorrin 3 A => Precorrin 3B  (cytosol)

17. Precorrin-3B C17-methyltransferase, EC 2.1.1.131
   S-Adenosyl-L-methionine + Precorrin 3B => 3 H+ + S-Adenosyl-L-homocysteine + Precorrin 4  (cytosol)
   Genes: SGL_RS03425

18. Precorrin-4 C11-methyltransferase, EC 2.1.1.133
   S-Adenosyl-L-methionine + Precorrin 4 => H+ + S-Adenosyl-L-homocysteine + Precorrin 5  (cytosol)
   Genes: SGL_RS02505

19. Hydrogenobyrinate  <=> Hydrogenobyrinate a,c diamide
   H2O + 2 ATP C10H12N5O13P3 + Reduced ferredoxin + 2 L-Glutamine + Hydrogenobyrinate => 2 ADP C10H12N5O10P2 + H+ + Diphosphate + 2 L-Glutamate + Oxidized ferredoxin + Hydrogenobyrinate a,c diamide  (cytosol)
   Genes: SGL_RS04180

20. Uroporphyrinogen decarboxylase (uroporphyrinogen I), EC 4.1.1.37
   4 H+ + Uroporphyrinogen I => 4 CO2 + Coproporphyrinogen I  (cytosol)
   Genes: SGL_RS16675

Genes: SGL_RS13885, SGL_RS12255, SGL_RS08905, SGL_RS15440, SGL_RS02595, SGL_RS01895, SGL_RS10390, SGL_RS02940, SGL_RS04275, SGL_RS04915, SGL_RS14820, SGL_RS16610, SGL_RS02505, SGL_RS03425, SGL_RS07635, SGL_RS07105, SGL_RS15745, SGL_RS04180, SGL_RS16675